Geraniol degradation in Chromobacterium haemolyticum
Subsystem of 394935.39 (emmamglass/ProbioticsAndWomensHealth), a genome-scale metabolic model of Chromobacterium haemolyticum. It holds 4 reactions and 9 genes.
The model file names no subsystems; reactions are grouped by the subsystem or pathway that their identifiers have in BiGG, VMH, KEGG or MetaCyc, so a group may be only a fragment of its pathway.
The model names genes by KEGG entries, such as rbh:B4966_01230. These are probably homologs, not this organism's own genes.

reaction | equation | compartment | EC | gene rule | PMID
3-methylcrotonyl-CoA:acetyl-CoA C-acyltransferase | 5-Methyl-3-oxo-4-hexenoyl-CoA + CoA ⇌ Acetyl-CoA + Dimethylacryloyl-CoA | cytosol | 2.3.1.-, 2.3.1.16 | rbh:B4966_01230 or chae:CH06BL_41440 or crz:D1345_11810 or crz:D1345_10985 | -
7-methyl-3-oxo-6-octenoyl-CoA:acetyl-CoA C-acyltransferase | 7-Methyl-3-oxo-6-octenoyl-CoA + CoA ⇌ 5-Methylhex-4-enoyl-CoA + Acetyl-CoA | cytosol | 2.3.1.-, 2.3.1.16 | rbh:B4966_01230 or chae:CH06BL_41440 or crz:D1345_11810 or crz:D1345_10985 | -
3-Hydroxy-3-(4-Methylpent-3-En-1-Yl)Glutaryl-Coa Acetate-Lyase (7-Methyl-3-Oxooct-6-Enoyl-Coa-Forming) | 3-Hydroxy-3-(4-methylpent-3-en-1-yl)glutaryl-CoA ⇌ 7-Methyl-3-oxo-6-octenoyl-CoA + Acetate | cytosol | 4.1.3.26, 4.1.3.4 | chae:CH06BL_11930 | -
3-hydroxy-5-methylhex-4-enoyl-CoA hydro-lyase | (2E)-5-Methylhexa-2,4-dienoyl-CoA + H2O ⇌ 3-Hydroxy-5-methylhex-4-enoyl-CoA | cytosol | 4.2.1.-, 4.2.1.17 | anx:ACH33_09500 or chae:CH06BL_41430 or chae:CH06BL_20190 or crz:D1345_20090 | -